One subsystem of Path2Models BMID000000141685, a genome-scale metabolic model of Vibrio furnissii (strain DSM 14383 / NCTC 11218): 24 reactions and 27 genes.
The model assigns no subsystems; reactions are grouped by the KEGG pathway of their KEGG reaction, so a group may be only a fragment of its pathway. Arrows are two-way because the pipeline did not curate directions.

reaction | equation | compartment | EC | gene rule | PMID
R03898 | H2O + citraconate(2-) ⇌ D-erythro-3-methylmalate(2-) | intracellular | 4.2.1.35 | vfu_A00805 or vfu_A00806 | -
(2R,3S)-3-methylmalate:NAD+ oxidoreductase | NADH(2-) + CO(2) + 2-oxobutanoate ⇌ D-erythro-3-methylmalate(2-) + NAD(+) | intracellular | 1.1.1.85, 1.1.1.n5 | vfu_A00807 | -
3-Isopropylmalate:NAD+ oxidoreductase | H(+) + NADH(2-) + (2S)-2-isopropyl-3-oxosuccinate(2-) ⇌ NAD(+) + (2R,3S)-3-isopropylmalate(2-) | intracellular | 1.1.1.85 | vfu_A00807 | -
3-Isopropylmalate hydro-lyase | (2R,3S)-3-isopropylmalate(2-) ⇌ 2-isopropylmaleate(2-) + H2O | intracellular | 4.2.1.33 | vfu_A00805 or vfu_A00806 or MetaCyc_GHFS_806_MONOMER | -
2-Isopropylmalate hydro-lyase | (2S)-2-isopropylmalate(2-) ⇌ 2-isopropylmaleate(2-) + H2O | intracellular | 4.2.1.33 | vfu_A00805 or vfu_A00806 or MetaCyc_GHFS_806_MONOMER or MetaCyc_GHFS_807_MONOMER | -
L-leucine:NAD+ oxidoreductase (deaminating) | H(+) + NADH(2-) + NH4(+) + 4-methyl-2-oxopentanoate ⇌ L-leucine zwitterion + H2O + NAD(+) | intracellular | 1.4.1.9 | vfu_A00290 | -
L-Leucine:2-oxoglutarate aminotransferase | 4-methyl-2-oxopentanoate + L-glutamate ⇌ L-leucine zwitterion + 2-oxoglutarate | intracellular | 2.6.1.42, 2.6.1.6, 2.6.1.67 | vfu_A00290 or MetaCyc_GHFS_304_MONOMER | -
L-Valine:2-oxoglutarate aminotransferase | 3-methyl-2-oxobutanoate + L-glutamate ⇌ L-valine zwitterion + 2-oxoglutarate | intracellular | 2.6.1.42, 2.6.1.6 | vfu_A00290 or vfu_A00305 or vfu_A01337 or MetaCyc_GHFS_304_MONOMER | -
L-Isoleucine:2-oxoglutarate aminotransferase | 2-oxoglutarate + L-isoleucine zwitterion ⇌ (S)-3-methyl-2-oxovalerate + L-glutamate | intracellular | 2.6.1.42, 2.6.1.67 | vfu_A00290 or MetaCyc_GHFS_304_MONOMER | -
(R)-2,3-Dihydroxy-3-methylpentanoate hydro-lyase | H2O + (S)-3-methyl-2-oxovalerate ⇌ (2R,3R)-2,3-dihydroxy-3-methylpentanoate | intracellular | 4.2.1.9 | vfu_A00291 or MetaCyc_GHFS_305_MONOMER | -
(R)-2,3-Dihydroxy-3-methylpentanoate:NADP+ oxidoreductase (isomerizing) | H(+) + (R)-3-hydroxy-3-methyl-2-oxopentanoate + NADPH ⇌ (2R,3R)-2,3-dihydroxy-3-methylpentanoate + NADP(+) | intracellular | 1.1.1.86 | vfu_A00257 | -
(R)-2,3-Dihydroxy-3-methylbutanoate:NADP+ oxidoreductase (isomerizing) | H(+) + 3-hydroxy-3-methyl-2-oxobutanoate + NADPH ⇌ NADP(+) + 2,3-dihydroxy-3-methylbutanoate | intracellular | 1.1.1.86 | vfu_A00257 | -
2,3-Dihydroxy-3-methylbutanoate hydro-lyase | 2,3-dihydroxy-3-methylbutanoate ⇌ H2O + 3-methyl-2-oxobutanoate | intracellular | 4.2.1.9 | vfu_A00291 or MetaCyc_GHFS_305_MONOMER | -
acetyl-CoA:3-methyl-2-oxobutanoate C-acetyltransferase (thioester-hydrolysing, carboxymethyl-forming) | H2O + acetyl-CoA(4-) + 3-methyl-2-oxobutanoate ⇌ H(+) + CoA + (2S)-2-isopropylmalate(2-) | intracellular | 2.3.3.13, 4.1.3.12 | vfu_A00808 or vfu_B00735 or MetaCyc_GHFS_3825_MONOMER or MetaCyc_GHFS_809_MONOMER | -
L-Valine:pyruvate aminotransferase | 3-methyl-2-oxobutanoate + L-alanine zwitterion ⇌ L-valine zwitterion + pyruvate | intracellular | 2.6.1.66 | vfu_A00305 or vfu_A01337 or vfu_A00290 or MetaCyc_GHFS_318_MONOMER | -
pyruvate:2-oxobutanoate acetaldehydetransferase (decarboxylating) | H(+) + 2-oxobutanoate + pyruvate ⇌ (S)-2-hydroxy-2-ethyl-3-oxobutanoate + CO(2) | intracellular | 2.2.1.6, 4.1.3.18 | vfu_A00288 or vfu_A00289 or vfu_A00814 or vfu_A00815 or MetaCyc_GHFS_815_MONOMER or MetaCyc_GHFS_816_MONOMER | -
(S)-2-Aceto-2-hydroxybutanoate:NADP+ oxidoreductase (isomerizing) | (S)-2-hydroxy-2-ethyl-3-oxobutanoate ⇌ (R)-3-hydroxy-3-methyl-2-oxopentanoate | intracellular | 1.1.1.86, 5.4.99.3 | vfu_A00257 | -
pyruvate:pyruvate acetaldehydetransferase (decarboxylating) | H(+) + 2 pyruvate ⇌ CO(2) + 2-acetyllactate | intracellular | 2.2.1.6, 4.1.3.18 | vfu_A00288 or vfu_A00289 or vfu_A00814 or vfu_A00815 or MetaCyc_GHFS_302_MONOMER or MetaCyc_GHFS_303_MONOMER or MetaCyc_GHFS_815_MONOMER or MetaCyc_GHFS_816_MONOMER | -
2-Acetolactate methylmutase | 3-hydroxy-3-methyl-2-oxobutanoate ⇌ 2-acetyllactate | intracellular | 1.1.1.86, 5.4.99.3 | vfu_A00257 | -
R01652 | H(+) + (2S)-2-isopropyl-3-oxosuccinate(2-) ⇌ CO(2) + 4-methyl-2-oxopentanoate | intracellular | 1.1.1.85 | vfu_A00807 | -
L-Valine:NAD+ oxidoreductase(deaminating) | H(+) + NADH(2-) + NH4(+) + 3-methyl-2-oxobutanoate ⇌ L-valine zwitterion + H2O + NAD(+) | intracellular | 1.4.1.23, 1.4.1.9 | vfu_A00290 or vfu_A00305 or vfu_A01337 | -
L-Isoleucine:NAD+ oxidoreductase(deaminating) | H2O + L-isoleucine zwitterion + NAD(+) ⇌ H(+) + NADH(2-) + NH4(+) + (S)-3-methyl-2-oxovalerate | intracellular | 1.4.1.9 | vfu_A00290 | -
L-threonine ammonia-lyase (2-oxobutanoate-forming) | NH4(+) + 2-oxobutanoate ⇌ L-threonine zwitterion | intracellular | 4.3.1.19 | vfu_A00292 or MetaCyc_GHFS_306_MONOMER | -
(R)-2-Methylmalate hydro-lyase | H2O + citraconate(2-) ⇌ D-citramalate(2-) | intracellular | 4.2.1.35 | vfu_A00805 or vfu_A00806 | -

Genes: vfu_A00292, MetaCyc_GHFS_306_MONOMER, vfu_A00290, vfu_A00305, vfu_A01337, MetaCyc_GHFS_304_MONOMER, vfu_A00805, vfu_A00806, vfu_A00807, vfu_A00257, MetaCyc_GHFS_806_MONOMER, MetaCyc_GHFS_807_MONOMER, vfu_A00808, vfu_B00735, MetaCyc_GHFS_3825_MONOMER, MetaCyc_GHFS_809_MONOMER, MetaCyc_GHFS_318_MONOMER, vfu_A00291, MetaCyc_GHFS_305_MONOMER, vfu_A00288, vfu_A00289, vfu_A00814, vfu_A00815, MetaCyc_GHFS_815_MONOMER, MetaCyc_GHFS_816_MONOMER, MetaCyc_GHFS_302_MONOMER, MetaCyc_GHFS_303_MONOMER

Subsystem: Valine, leucine and isoleucine biosynthesis